AGORA2 Escherichia coli KTE169: Transport, periplasmatic (part 2 of 6)
Organism: Escherichia coli KTE169
1142 reactions.

- L-alanyl-L-aspartate [periplasm] + ATP [cytosol] + H2O [cytosol] -> ADP [cytosol] + L-alanyl-L-aspartate [cytosol] + H+ [cytosol] + phosphate [cytosol]. L-alanyl-L-aspartate transport via ABC system, periplasmatic, no gene assigned.
- L-alanyl-L-glutamine [extracellular space] <-> L-alanyl-L-glutamine [periplasm]. L-alanyl-L-glutamine diffusion extracellular to periplasm, no gene assigned.
- L-alanyl-L-glutamine [periplasm] + ATP [cytosol] + H2O [cytosol] -> ADP [cytosol] + L-alanyl-L-glutamine [cytosol] + H+ [cytosol] + phosphate [cytosol]. L-alanyl-L-glutamine transport via ABC system, periplasmatic, no gene assigned.
- L-alanyl-L-glutamate [extracellular space] <-> L-alanyl-L-glutamate [periplasm]. L-alanyl-L-glutamate diffusion extracellular to periplasm, no gene assigned.
- L-alanyl-L-glutamate [periplasm] + ATP [cytosol] + H2O [cytosol] -> ADP [cytosol] + L-alanyl-L-glutamate [cytosol] + H+ [cytosol] + phosphate [cytosol]. L-alanyl-L-glutamate transport via ABC system, periplasmatic, no gene assigned.
- L-alanylglycine [extracellular space] <-> L-alanylglycine [periplasm]. L-alanylglycine diffusion extracellular to periplasm, no gene assigned.
- L-alanylglycine [periplasm] + ATP [cytosol] + H2O [cytosol] -> ADP [cytosol] + L-alanylglycine [cytosol] + H+ [cytosol] + phosphate [cytosol]. L-alanylglycine transport via ABC system, periplasmatic, no gene assigned.
- L-alanyl-L-histidine [extracellular space] <-> L-alanyl-L-histidine [periplasm]. L-alanyl-L-histidine diffusion extracellular to periplasm, no gene assigned.
- L-alanyl-L-histidine [periplasm] + ATP [cytosol] + H2O [cytosol] -> ADP [cytosol] + L-alanyl-L-histidine [cytosol] + H+ [cytosol] + phosphate [cytosol]. L-alanyl-L-histidine transport via ABC system, periplasmatic, no gene assigned.
- L-alanyl-L-leucine [extracellular space] <-> L-alanyl-L-leucine [periplasm]. L-alanyl-L-leucine diffusion extracellular to periplasm, no gene assigned.
- L-alanyl-L-leucine [periplasm] + ATP [cytosol] + H2O [cytosol] -> ADP [cytosol] + L-alanyl-L-leucine [cytosol] + H+ [cytosol] + phosphate [cytosol]. L-alanyl-L-leucine transport via ABC system, periplasmatic, no gene assigned.
- L-alanyl-L-threonine [extracellular space] <-> L-alanyl-L-threonine [periplasm]. L-alanyl-L-threonine diffusion extracellular to periplasm, no gene assigned.
- L-alanyl-L-threonine [periplasm] + ATP [cytosol] + H2O [cytosol] -> ADP [cytosol] + L-alanyl-L-threonine [cytosol] + H+ [cytosol] + phosphate [cytosol]. L-alanyl-L-threonine transport via ABC system, periplasmatic, no gene assigned.
- D-alanine [extracellular space] <-> D-alanine [periplasm]. D-alanine diffusion extracellular to periplasm, no gene assigned.
- D-alanine [periplasm] + H+ [periplasm] <-> D-alanine [cytosol] + H+ [cytosol]. D-Alanine Transport via Proton Symport, periplasmatic, no gene assigned.
- L-alanine [extracellular space] <-> L-alanine [periplasm]. L-alanine diffusion extracellular to periplasm, no gene assigned.
- L-alanine [periplasm] <-> L-alanine [cytosol]. Transport of Alanine via Pat4, periplasmatic, no gene assigned.
- L-alanine [periplasm] + H+ [periplasm] -> L-alanine [cytosol] + H+ [cytosol]. L-alanine transport in via proton symport, periplasmatic, no gene assigned.
- Allantoin [extracellular space] <-> Allantoin [periplasm]. Allantoin diffusion extracellular to periplasm, no gene assigned.
- Allantoin [periplasm] + H+ [periplasm] <-> Allantoin [cytosol] + H+ [cytosol]. Allatoin transport in via proton symport, periplasmatic, no gene assigned.
- 4-Hydroxyalprazolam Glucuronide [extracellular space] <-> 4-Hydroxyalprazolam Glucuronide [periplasm]. 4-Hydroxyalprazolam Glucuronide diffusion extracellular to periplasm, no gene assigned.
- 4-Hydroxyalprazolam Glucuronide [periplasm] + H+ [periplasm] -> 4-Hydroxyalprazolam Glucuronide [cytosol] + H+ [cytosol]. Glucuronate transport in via proton symport 4-Hydroxyalprazolam Glucuronide, periplasmatic, no gene assigned.
- 4-Hydroxyalprazolam [cytosol] -> 4-Hydroxyalprazolam [periplasm]. beta-glucuronidase reaction product export 4-Hydroxyalprazolam, periplasmatic, no gene assigned.
- 4-Hydroxyalprazolam [extracellular space] <-> 4-Hydroxyalprazolam [periplasm]. 4-Hydroxyalprazolam diffusion extracellular to periplasm, no gene assigned.
- Alpha-Hydroxyalprazolam Glucuronide [extracellular space] <-> Alpha-Hydroxyalprazolam Glucuronide [periplasm]. Alpha-Hydroxyalprazolam Glucuronide diffusion extracellular to periplasm, no gene assigned.
- Alpha-Hydroxyalprazolam Glucuronide [periplasm] + H+ [periplasm] -> Alpha-Hydroxyalprazolam Glucuronide [cytosol] + H+ [cytosol]. Glucuronate transport in via proton symport Alpha-Hydroxyalprazolam Glucuronide, periplasmatic, no gene assigned.
- Alpha-Hydroxyalprazolam [cytosol] -> Alpha-Hydroxyalprazolam [periplasm]. beta-glucuronidase reaction product export Alpha-Hydroxyalprazolam, periplasmatic, no gene assigned.
- Alpha-Hydroxyalprazolam [extracellular space] <-> Alpha-Hydroxyalprazolam [periplasm]. Alpha-Hydroxyalprazolam diffusion extracellular to periplasm, no gene assigned.
- Desmethylalfentanil Glucuronide (AM14 Glucuronide) [extracellular space] <-> Desmethylalfentanil Glucuronide (AM14 Glucuronide) [periplasm]. Desmethylalfentanil Glucuronide (AM14 Glucuronide) diffusion extracellular to periplasm, no gene assigned.
- Desmethylalfentanil Glucuronide (AM14 Glucuronide) [periplasm] + H+ [periplasm] -> Desmethylalfentanil Glucuronide (AM14 Glucuronide) [cytosol] + H+ [cytosol]. Glucuronate transport in via proton symport Desmethylalfentanil Glucuronide (AM14 Glucuronide), periplasmatic, no gene assigned.
- Desmethylalfentanil (AM14) [cytosol] -> Desmethylalfentanil (AM14) [periplasm]. beta-glucuronidase reaction product export Desmethylalfentanil (AM14), periplasmatic, no gene assigned.
- Desmethylalfentanil (AM14) [extracellular space] <-> Desmethylalfentanil (AM14) [periplasm]. Desmethylalfentanil (AM14) diffusion extracellular to periplasm, no gene assigned.
- AM1c (cyclosporine) [cytosol] -> AM1c (cyclosporine) [periplasm]. beta-glucuronidase reaction product export AM1c (cyclosporine), periplasmatic, no gene assigned.
- AM1c (cyclosporine) [extracellular space] <-> AM1c (cyclosporine) [periplasm]. AM1c (cyclosporine) diffusion extracellular to periplasm, no gene assigned.
- AM1c-glucuronide (cyclosporine) [extracellular space] <-> AM1c-glucuronide (cyclosporine) [periplasm]. AM1c-glucuronide (cyclosporine) diffusion extracellular to periplasm, no gene assigned.
- AM1c-glucuronide (cyclosporine) [periplasm] + H+ [periplasm] -> AM1c-glucuronide (cyclosporine) [cytosol] + H+ [cytosol]. Glucuronate transport in via proton symport AM1c-glucuronide (cyclosporine), periplasmatic, no gene assigned.
- N-(4-Hydroxyphenyl)Propanamide Glucuronide (AM5 Glucuronide) [extracellular space] <-> N-(4-Hydroxyphenyl)Propanamide Glucuronide (AM5 Glucuronide) [periplasm]. N-(4-Hydroxyphenyl)Propanamide Glucuronide (AM5 Glucuronide) diffusion extracellular to periplasm, no gene assigned.
- N-(4-Hydroxyphenyl)Propanamide Glucuronide (AM5 Glucuronide) [periplasm] + H+ [periplasm] -> N-(4-Hydroxyphenyl)Propanamide Glucuronide (AM5 Glucuronide) [cytosol] + H+ [cytosol]. Glucuronate transport in via proton symport N-(4-Hydroxyphenyl)Propanamide Glucuronide (AM5 Glucuronide), periplasmatic, no gene assigned.
- N-(4-Hydroxyphenyl)Propanamide (AM5) [cytosol] -> N-(4-Hydroxyphenyl)Propanamide (AM5) [periplasm]. beta-glucuronidase reaction product export N-(4-Hydroxyphenyl)Propanamide (AM5), periplasmatic, no gene assigned.
- N-(4-Hydroxyphenyl)Propanamide (AM5) [extracellular space] <-> N-(4-Hydroxyphenyl)Propanamide (AM5) [periplasm]. N-(4-Hydroxyphenyl)Propanamide (AM5) diffusion extracellular to periplasm, no gene assigned.
- Desmethylnoralfentanil Glucuronide (AM6 Glucuronide) [extracellular space] <-> Desmethylnoralfentanil Glucuronide (AM6 Glucuronide) [periplasm]. Desmethylnoralfentanil Glucuronide (AM6 Glucuronide) diffusion extracellular to periplasm, no gene assigned.
- Desmethylnoralfentanil Glucuronide (AM6 Glucuronide) [periplasm] + H+ [periplasm] -> Desmethylnoralfentanil Glucuronide (AM6 Glucuronide) [cytosol] + H+ [cytosol]. Glucuronate transport in via proton symport Desmethylnoralfentanil Glucuronide (AM6 Glucuronide), periplasmatic, no gene assigned.
- Desmethylnoralfentanil (AM6) [cytosol] -> Desmethylnoralfentanil (AM6) [periplasm]. beta-glucuronidase reaction product export Desmethylnoralfentanil (AM6), periplasmatic, no gene assigned.
- Desmethylnoralfentanil (AM6) [extracellular space] <-> Desmethylnoralfentanil (AM6) [periplasm]. Desmethylnoralfentanil (AM6) diffusion extracellular to periplasm, no gene assigned.
- Carboxylamiodarone Glucuronide (M19) [extracellular space] <-> Carboxylamiodarone Glucuronide (M19) [periplasm]. Carboxylamiodarone Glucuronide (M19) diffusion extracellular to periplasm, no gene assigned.
- Carboxylamiodarone Glucuronide (M19) [periplasm] + H+ [periplasm] -> Carboxylamiodarone Glucuronide (M19) [cytosol] + H+ [cytosol]. Glucuronate transport in via proton symport Carboxylamiodarone Glucuronide (M19), periplasmatic, no gene assigned.
- Carboxylamiodarone (M12) [cytosol] -> Carboxylamiodarone (M12) [periplasm]. beta-glucuronidase reaction product export Carboxylamiodarone (M12), periplasmatic, no gene assigned.
- Carboxylamiodarone (M12) [extracellular space] <-> Carboxylamiodarone (M12) [periplasm]. Carboxylamiodarone (M12) diffusion extracellular to periplasm, no gene assigned.
- Amiodarone Glucuronide (M16) [extracellular space] <-> Amiodarone Glucuronide (M16) [periplasm]. Amiodarone Glucuronide (M16) diffusion extracellular to periplasm, no gene assigned.
- Amiodarone Glucuronide (M16) [periplasm] + H+ [periplasm] -> Amiodarone Glucuronide (M16) [cytosol] + H+ [cytosol]. Glucuronate transport in via proton symport Amiodarone Glucuronide (M16), periplasmatic, no gene assigned.
- Amiodarone [cytosol] -> Amiodarone [periplasm]. beta-glucuronidase reaction product export Amiodarone, periplasmatic, no gene assigned.
- Amiodarone [extracellular space] <-> Amiodarone [periplasm]. Amiodarone diffusion extracellular to periplasm, no gene assigned.
- Amantadine M6 Glucuronide [extracellular space] <-> Amantadine M6 Glucuronide [periplasm]. Amantadine M6 Glucuronide diffusion extracellular to periplasm, no gene assigned.
- Amantadine M6 Glucuronide [periplasm] + H+ [periplasm] -> Amantadine M6 Glucuronide [cytosol] + H+ [cytosol]. Glucuronate transport in via proton symport Amantadine M6 Glucuronide, periplasmatic, no gene assigned.
- Oxidation Product Of M3 M6 [cytosol] -> Oxidation Product Of M3 M6 [periplasm]. beta-glucuronidase reaction product export Oxidation Product Of M3 M6, periplasmatic, no gene assigned.
- Oxidation Product Of M3 M6 [extracellular space] <-> Oxidation Product Of M3 M6 [periplasm]. Oxidation Product Of M3 M6 diffusion extracellular to periplasm, no gene assigned.
- 4-Aminobenzoylglycine Glucuronide [extracellular space] <-> 4-Aminobenzoylglycine Glucuronide [periplasm]. 4-Aminobenzoylglycine Glucuronide diffusion extracellular to periplasm, no gene assigned.
- 4-Aminobenzoylglycine Glucuronide [periplasm] + H+ [periplasm] -> 4-Aminobenzoylglycine Glucuronide [cytosol] + H+ [cytosol]. Glucuronate transport in via proton symport 4-Aminobenzoylglycine Glucuronide, periplasmatic, no gene assigned.
- 4-Aminobenzoylglycine [cytosol] -> 4-Aminobenzoylglycine [periplasm]. beta-glucuronidase reaction product export 4-Aminobenzoylglycine, periplasmatic, no gene assigned.
- 4-Aminobenzoylglycine [extracellular space] <-> 4-Aminobenzoylglycine [periplasm]. 4-Aminobenzoylglycine diffusion extracellular to periplasm, no gene assigned.
- 7-Amino Nitrozepam [extracellular space] <-> 7-Amino Nitrozepam [periplasm]. 7-Amino Nitrozepam diffusion extracellular to periplasm, no gene assigned.
- L-arabinose [extracellular space] <-> L-arabinose [periplasm]. L-arabinose diffusion extracellular to periplasm, no gene assigned.
- L-arabinose [periplasm] + ATP [cytosol] + H2O [cytosol] -> ADP [cytosol] + L-arabinose [cytosol] + H+ [cytosol] + phosphate [cytosol]. L-arabinose transport via ABC system, periplasmatic (EC 3.6.3.17), no gene assigned.
- Arbutin [extracellular space] <-> Arbutin [periplasm]. Arbutin diffusion extracellular to periplasm, no gene assigned.
- Arbutin [periplasm] + Phosphoenolpyruvate [cytosol] -> Arbutin 6-phosphate [cytosol] + Pyruvate [cytosol]. arbutin transport via PEP:Pyr PTS, periplasmatic, no gene assigned.
- L-arginine [extracellular space] <-> L-arginine [periplasm]. L-arginine diffusion extracellular to periplasm, no gene assigned.
- L-arginine [periplasm] + Ornithine [cytosol] <-> L-arginine [cytosol] + Ornithine [periplasm]. Y+Lat2 Utilized Transport, periplasmatic, no gene assigned.
- ATP [cytosol] + H2O [cytosol] + Ornithine [periplasm] -> ADP [cytosol] + H+ [cytosol] + Ornithine [cytosol] + phosphate [cytosol]. ornithine transport via ABC system, periplasmatic (EC 3.6.3.21), no gene assigned.
- Ornithine [cytosol] + Putrescine [periplasm] <-> Ornithine [periplasm] + Putrescine [cytosol]. putrescine/ornithine antiporter, periplasmatic, no gene assigned.
- Ornithine [extracellular space] <-> Ornithine [periplasm]. Ornithine diffusion extracellular to periplasm, no gene assigned.
- Putrescine [cytosol] -> Putrescine [periplasm]. putrescine excretion (cytosol to extracellular), periplasmatic, no gene assigned.
- ATP [cytosol] + H2O [cytosol] + Putrescine [periplasm] -> ADP [cytosol] + H+ [cytosol] + phosphate [cytosol] + Putrescine [cytosol]. Putrescine-ABC transport, periplasmatic (EC 3.6.3.31), no gene assigned.
- H+ [periplasm] + Putrescine [periplasm] -> H+ [cytosol] + Putrescine [cytosol]. putrescine transport in via proton symport, periplasmatic, no gene assigned.
- Putrescine [extracellular space] <-> Putrescine [periplasm]. Putrescine diffusion extracellular to periplasm, no gene assigned.
- L-asparagine [extracellular space] <-> L-asparagine [periplasm]. L-asparagine diffusion extracellular to periplasm, no gene assigned.
- L-asparagine [periplasm] + H+ [periplasm] <-> L-asparagine [cytosol] + H+ [cytosol]. L-asparagine reversible transport via proton symport, periplasmatic, no gene assigned.
- L-aspartate [extracellular space] <-> L-aspartate [periplasm]. L-aspartate diffusion extracellular to periplasm, no gene assigned.
- L-aspartate [periplasm] + ATP [cytosol] + H2O [cytosol] -> ADP [cytosol] + L-aspartate [cytosol] + H+ [cytosol] + phosphate [cytosol]. L-aspartate transport via ABC system, periplasmatic (EC 3.6.3.21), no gene assigned.
- L-aspartate [periplasm] + 2 H+ [periplasm] -> L-aspartate [cytosol] + 2 H+ [cytosol]. Aspartate transport via proton symport (2 H) irreversible, periplasmatic, no gene assigned.
- L-aspartate [periplasm] + 3 H+ [periplasm] -> L-aspartate [cytosol] + 3 H+ [cytosol]. L-asparate transport via proton symport (3 H), periplasmatic, no gene assigned.
- atorvastatin-acid [cytosol] -> atorvastatin-acid [periplasm]. beta-glucuronidase reaction product export atorvastatin-acid, periplasmatic, no gene assigned.
- atorvastatin-acid [extracellular space] <-> atorvastatin-acid [periplasm]. atorvastatin-acid diffusion extracellular to periplasm, no gene assigned.
- atorvastatin-acyl-glucuronide / G2 [extracellular space] <-> atorvastatin-acyl-glucuronide / G2 [periplasm]. atorvastatin-acyl-glucuronide / G2 diffusion extracellular to periplasm, no gene assigned.
- atorvastatin-acyl-glucuronide / G2 [periplasm] + H+ [periplasm] -> atorvastatin-acyl-glucuronide / G2 [cytosol] + H+ [cytosol]. Glucuronate transport in via proton symport atorvastatin-acyl-glucuronide / G2, periplasmatic, no gene assigned.
- atorvastatin-ether-glucuronide -G1 [extracellular space] <-> atorvastatin-ether-glucuronide -G1 [periplasm]. atorvastatin-ether-glucuronide -G1 diffusion extracellular to periplasm, no gene assigned.
- atorvastatin-ether-glucuronide -G1 [periplasm] + H+ [periplasm] -> atorvastatin-ether-glucuronide -G1 [cytosol] + H+ [cytosol]. Glucuronate transport in via proton symport atorvastatin-ether-glucuronide -G1, periplasmatic, no gene assigned.
- atorvastatin-lactone-ether-glucuronide / G3 [extracellular space] <-> atorvastatin-lactone-ether-glucuronide / G3 [periplasm]. atorvastatin-lactone-ether-glucuronide / G3 diffusion extracellular to periplasm, no gene assigned.
- atorvastatin-lactone-ether-glucuronide / G3 [periplasm] + H+ [periplasm] -> atorvastatin-lactone-ether-glucuronide / G3 [cytosol] + H+ [cytosol]. Glucuronate transport in via proton symport atorvastatin-lactone-ether-glucuronide / G3, periplasmatic, no gene assigned.
- atorvastatin-lactone [cytosol] -> atorvastatin-lactone [periplasm]. beta-glucuronidase reaction product export atorvastatin-lactone, periplasmatic, no gene assigned.
- atorvastatin-lactone [extracellular space] <-> atorvastatin-lactone [periplasm]. atorvastatin-lactone diffusion extracellular to periplasm, no gene assigned.
- Bis-(P-Hydroxy-Phenyl)-Pyridyl-2-Methane Glucuronide [extracellular space] <-> Bis-(P-Hydroxy-Phenyl)-Pyridyl-2-Methane Glucuronide [periplasm]. Bis-(P-Hydroxy-Phenyl)-Pyridyl-2-Methane Glucuronide diffusion extracellular to periplasm, no gene assigned.
- Bis-(P-Hydroxy-Phenyl)-Pyridyl-2-Methane Glucuronide [periplasm] + H+ [periplasm] -> Bis-(P-Hydroxy-Phenyl)-Pyridyl-2-Methane Glucuronide [cytosol] + H+ [cytosol]. Glucuronate transport in via proton symport Bis-(P-Hydroxy-Phenyl)-Pyridyl-2-Methane Glucuronide, periplasmatic, no gene assigned.
- (Bis-(P-Hydroxyphenyl)-Pyridyl-2-Methane [cytosol] -> (Bis-(P-Hydroxyphenyl)-Pyridyl-2-Methane [periplasm]. beta-glucuronidase reaction product export (Bis-(P-Hydroxyphenyl)-Pyridyl-2-Methane, periplasmatic, no gene assigned.
- (Bis-(P-Hydroxyphenyl)-Pyridyl-2-Methane [extracellular space] <-> (Bis-(P-Hydroxyphenyl)-Pyridyl-2-Methane [periplasm]. (Bis-(P-Hydroxyphenyl)-Pyridyl-2-Methane diffusion extracellular to periplasm, no gene assigned.
- BILR 355 [cytosol] -> BILR 355 [periplasm]. beta-glucuronidase reaction product export BILR 355, periplasmatic, no gene assigned.
- BILR 355 [extracellular space] <-> BILR 355 [periplasm]. BILR 355 diffusion extracellular to periplasm, no gene assigned.
- BILR M10 [extracellular space] <-> BILR M10 [periplasm]. BILR M10 diffusion extracellular to periplasm, no gene assigned.
- BILR M10 [periplasm] + H+ [periplasm] -> BILR M10 [cytosol] + H+ [cytosol]. Glucuronate transport in via proton symport BILR M10, periplasmatic, no gene assigned.
- BILR M12 [extracellular space] <-> BILR M12 [periplasm]. BILR M12 diffusion extracellular to periplasm, no gene assigned.
- BILR M12 [periplasm] + H+ [periplasm] -> BILR M12 [cytosol] + H+ [cytosol]. Glucuronate transport in via proton symport BILR M12, periplasmatic, no gene assigned.
- BILR M14 [cytosol] -> BILR M14 [periplasm]. beta-glucuronidase reaction product export BILR M14, periplasmatic, no gene assigned.
- BILR M14 [extracellular space] <-> BILR M14 [periplasm]. BILR M14 diffusion extracellular to periplasm, no gene assigned.
- BILR M15 [extracellular space] <-> BILR M15 [periplasm]. BILR M15 diffusion extracellular to periplasm, no gene assigned.
- BILR M15 [periplasm] + H+ [periplasm] -> BILR M15 [cytosol] + H+ [cytosol]. Glucuronate transport in via proton symport BILR M15, periplasmatic, no gene assigned.
- BILR M16 [extracellular space] <-> BILR M16 [periplasm]. BILR M16 diffusion extracellular to periplasm, no gene assigned.
- BILR M16 [periplasm] + H+ [periplasm] -> BILR M16 [cytosol] + H+ [cytosol]. Glucuronate transport in via proton symport BILR M16, periplasmatic, no gene assigned.
- BILR M7 [cytosol] -> BILR M7 [periplasm]. beta-glucuronidase reaction product export BILR M7, periplasmatic, no gene assigned.
- BILR M7 [extracellular space] <-> BILR M7 [periplasm]. BILR M7 diffusion extracellular to periplasm, no gene assigned.
- Bosentan Glucuronide [extracellular space] <-> Bosentan Glucuronide [periplasm]. Bosentan Glucuronide diffusion extracellular to periplasm, no gene assigned.
- Bosentan Glucuronide [periplasm] + H+ [periplasm] -> Bosentan Glucuronide [cytosol] + H+ [cytosol]. Glucuronate transport in via proton symport Bosentan Glucuronide, periplasmatic, no gene assigned.
- Bosentan [cytosol] -> Bosentan [periplasm]. beta-glucuronidase reaction product export Bosentan, periplasmatic, no gene assigned.
- Bosentan [extracellular space] <-> Bosentan [periplasm]. Bosentan diffusion extracellular to periplasm, no gene assigned.
- Biotin [extracellular space] <-> Biotin [periplasm]. Biotin diffusion extracellular to periplasm, no gene assigned.
- Biotin [periplasm] <-> Biotin [cytosol]. Biotin uptake via permease (reversible), periplasmatic, no gene assigned.
- butanesulfonate [extracellular space] <-> butanesulfonate [periplasm]. butanesulfonate diffusion extracellular to periplasm, no gene assigned.
- ATP [cytosol] + butanesulfonate [periplasm] + H2O [cytosol] -> ADP [cytosol] + butanesulfonate [cytosol] + H+ [cytosol] + phosphate [cytosol]. butanesulfonate transport via ABC system, periplasmatic, no gene assigned.
- Butyrate [extracellular space] <-> Butyrate [periplasm]. butyrate diffusion extracellular to periplasm, no gene assigned.
- Butyrate [periplasm] + H+ [periplasm] <-> Butyrate [cytosol] + H+ [cytosol]. Butyrate Transport via Proton Symport, Reversible, periplasmatic, no gene assigned.
- Benzamide [periplasm] + H+ [periplasm] <-> Benzamide [cytosol] + H+ [cytosol]. Benzamide transport via proton symport, periplasm, no gene assigned.
- Benzoic Acid Glucuronide [extracellular space] <-> Benzoic Acid Glucuronide [periplasm]. Benzoic Acid Glucuronide diffusion extracellular to periplasm, no gene assigned.
- Benzoic Acid Glucuronide [periplasm] + H+ [periplasm] -> Benzoic Acid Glucuronide [cytosol] + H+ [cytosol]. Glucuronate transport in via proton symport Benzoic Acid Glucuronide, periplasmatic, no gene assigned.
- benzoate [cytosol] -> benzoate [periplasm]. beta-glucuronidase reaction product export Benzoate, periplasmatic, no gene assigned.
- benzoate [extracellular space] <-> benzoate [periplasm]. benzoate diffusion extracellular to periplasm, no gene assigned.
- chenodeoxycholate [extracellular space] <-> chenodeoxycholate [periplasm]. chenodeoxycholate diffusion extracellular to periplasm, no gene assigned.
- chenodeoxycholate [periplasm] + H+ [periplasm] <-> chenodeoxycholate [cytosol] + H+ [cytosol]. Bile acid transport, chenodeoxycholate, periplasmatic, no gene assigned.
- calcium(2+) [extracellular space] <-> calcium(2+) [periplasm]. calcium(2+) diffusion extracellular to periplasm (EC 3.6.3.8), no gene assigned.
- calcium(2+) [periplasm] + H+ [cytosol] -> calcium(2+) [cytosol] + H+ [periplasm]. Calcium transport via proton antiport, irreversible, periplasmatic, no gene assigned.
- S-carboxy ibuprofen glucuronide [extracellular space] <-> S-carboxy ibuprofen glucuronide [periplasm]. S-carboxy ibuprofen glucuronide diffusion extracellular to periplasm, no gene assigned.
- S-carboxy ibuprofen glucuronide [periplasm] + H+ [periplasm] -> S-carboxy ibuprofen glucuronide [cytosol] + H+ [cytosol]. Glucuronate transport in via proton symport (in),S-carboxy ibuprofen glucuronide, periplasmatic, no gene assigned.
- S-carboxy ibuprofen [cytosol] -> S-carboxy ibuprofen [periplasm]. beta-glucuronidase reaction product export,S-carboxy ibuprofen, periplasmatic, no gene assigned.
- S-carboxy ibuprofen [extracellular space] <-> S-carboxy ibuprofen [periplasm]. S-carboxy ibuprofen diffusion extracellular to periplasm, no gene assigned.
- Cob(I)alamin [extracellular space] <-> Cob(I)alamin [periplasm]. Cob(I)alamin diffusion extracellular to periplasm, no gene assigned.
- ATP [cytosol] + Cob(I)alamin [periplasm] + H2O [cytosol] -> ADP [cytosol] + Cob(I)alamin [cytosol] + H+ [cytosol] + phosphate [cytosol]. Cob(1)alamin transport via ABC system, periplasmatic (EC 3.6.3.33), no gene assigned.
- Cob(I)alamin [cytosol] -> Cob(I)alamin [periplasm]. Cobalamin secretion, periplasmatic, no gene assigned.
- Cob(II)alamin [extracellular space] <-> Cob(II)alamin [periplasm]. Cob(II)alamin diffusion extracellular to periplasm, no gene assigned.
- ATP [cytosol] + Cob(II)alamin [periplasm] + H2O [cytosol] -> ADP [cytosol] + Cob(II)alamin [cytosol] + H+ [cytosol] + phosphate [cytosol]. Cob(II)alamin transport via ABC system, periplasmatic, no gene assigned.
- Carbamazepine Glucuronide [extracellular space] <-> Carbamazepine Glucuronide [periplasm]. Carbamazepine Glucuronide diffusion extracellular to periplasm, no gene assigned.
- Carbamazepine Glucuronide [periplasm] + H+ [periplasm] -> Carbamazepine Glucuronide [cytosol] + H+ [cytosol]. Glucuronate transport in via proton symport Carbamazepine Glucuronide, periplasmatic, no gene assigned.
- Carbamazepine [cytosol] -> Carbamazepine [periplasm]. beta-glucuronidase reaction product export Carbamazepine, periplasmatic, no gene assigned.
- Carbamazepine [extracellular space] <-> Carbamazepine [periplasm]. Carbamazepine diffusion extracellular to periplasm, no gene assigned.
- ATP [cytosol] + Cadmium [cytosol] + H2O [cytosol] -> ADP [cytosol] + Cadmium [periplasm] + H+ [cytosol] + phosphate [cytosol]. cadmium transport out via ABC system, periplasmatic, no gene assigned.
- Cadmium [extracellular space] <-> Cadmium [periplasm]. Cadmium diffusion extracellular to periplasm, no gene assigned.
- CD6168 Glucuronide [extracellular space] <-> CD6168 Glucuronide [periplasm]. CD6168 Glucuronide diffusion extracellular to periplasm, no gene assigned.
- CD6168 Glucuronide [periplasm] + H+ [periplasm] -> CD6168 Glucuronide [cytosol] + H+ [cytosol]. Glucuronate transport in via proton symport CD6168 Glucuronide, periplasmatic, no gene assigned.
- CD6168 [cytosol] -> CD6168 [periplasm]. beta-glucuronidase reaction product export CD6168, periplasmatic, no gene assigned.
- CD6168 [extracellular space] <-> CD6168 [periplasm]. CD6168 diffusion extracellular to periplasm, no gene assigned.
- cellobiose [extracellular space] <-> cellobiose [periplasm]. cellobiose diffusion extracellular to periplasm, no gene assigned.
- cellobiose [periplasm] + Phosphoenolpyruvate [cytosol] -> 6-Phospho-beta-D-glucosyl-(1,4)-D-glucose [cytosol] + Pyruvate [cytosol]. cellobiose transport via PEPPyr PTS, periplasmatic, no gene assigned.
- L-cysteinylglycine [extracellular space] <-> L-cysteinylglycine [periplasm]. L-cysteinylglycine diffusion extracellular to periplasm, no gene assigned.
- ATP [cytosol] + L-cysteinylglycine [periplasm] + H2O [cytosol] -> ADP [cytosol] + L-cysteinylglycine [cytosol] + H+ [cytosol] + phosphate [cytosol]. L-cysteinylglycine transport via ABC system, periplasmatic, no gene assigned.
- Chloramphenicol 3-Glucuronide [extracellular space] <-> Chloramphenicol 3-Glucuronide [periplasm]. Chloramphenicol 3-Glucuronide diffusion extracellular to periplasm, no gene assigned.
- Chloramphenicol 3-Glucuronide [periplasm] + H+ [periplasm] -> Chloramphenicol 3-Glucuronide [cytosol] + H+ [cytosol]. Glucuronate transport in via proton symport Chloramphenicol 3-Glucuronide, periplasmatic, no gene assigned.
- Chloramphenicol [cytosol] -> Chloramphenicol [periplasm]. beta-glucuronidase reaction product export Chloramphenicol, periplasmatic, no gene assigned.
- Chloramphenicol [extracellular space] <-> Chloramphenicol [periplasm]. Chloramphenicol diffusion extracellular to periplasm, no gene assigned.
- Cholate [extracellular space] <-> Cholate [periplasm]. Cholate diffusion extracellular to periplasm, no gene assigned.
- Cholate [periplasm] + H+ [periplasm] <-> Cholate [cytosol] + H+ [cytosol]. Bile acid transport, cholate, periplasmatic, no gene assigned.
- Choline [extracellular space] <-> Choline [periplasm]. Choline diffusion extracellular to periplasm, no gene assigned.
- Choline [periplasm] + H+ [periplasm] <-> Choline [cytosol] + H+ [cytosol]. choline transport via proton symport, reversible, periplasmatic, no gene assigned.
- Citrate [extracellular space] <-> Citrate [periplasm]. Citrate diffusion extracellular to periplasm, no gene assigned.
- Citrate [periplasm] + Succinate [cytosol] <-> Citrate [cytosol] + Succinate [periplasm]. Citrate transport via succinate antiport, periplasmatic, no gene assigned.
- 2 H+ [periplasm] + Succinate [periplasm] -> 2 H+ [cytosol] + Succinate [cytosol]. succinate transport via proton symport (2 H), periplasmatic, no gene assigned.
- Succinate [cytosol] <-> Succinate [periplasm]. Succinate transport via diffusion, periplasmatic, no gene assigned.
- 3 H+ [periplasm] + Succinate [periplasm] -> 3 H+ [cytosol] + Succinate [cytosol]. Succintate transport via proton symport (3 H), periplasmatic, no gene assigned.
- Succinate [extracellular space] <-> Succinate [periplasm]. Succinate diffusion extracellular to periplasm, no gene assigned.
- ATP [cytosol] + 2 Citrate [periplasm] + Fe3+ [periplasm] + H2O [cytosol] -> ADP [cytosol] + 2 Citrate [cytosol] + Fe3+ [cytosol] + H+ [cytosol] + phosphate [cytosol]. iron (III) dicitrate transport via ABC system, periplasmatic, no gene assigned.
- Carboxycelecoxib Glucuronide [extracellular space] <-> Carboxycelecoxib Glucuronide [periplasm]. Carboxycelecoxib Glucuronide diffusion extracellular to periplasm, no gene assigned.
- Carboxycelecoxib Glucuronide [periplasm] + H+ [periplasm] -> Carboxycelecoxib Glucuronide [cytosol] + H+ [cytosol]. Glucuronate transport in via proton symport Carboxycelecoxib Glucuronide, periplasmatic, no gene assigned.
- Carboxycelecoxib [cytosol] -> Carboxycelecoxib [periplasm]. beta-glucuronidase reaction product export Carboxycelecoxib, periplasmatic, no gene assigned.
- Carboxycelecoxib [extracellular space] <-> Carboxycelecoxib [periplasm]. Carboxycelecoxib diffusion extracellular to periplasm, no gene assigned.
- Celecoxib Glucuronide [extracellular space] <-> Celecoxib Glucuronide [periplasm]. Celecoxib Glucuronide diffusion extracellular to periplasm, no gene assigned.
- Celecoxib Glucuronide [periplasm] + H+ [periplasm] -> Celecoxib Glucuronide [cytosol] + H+ [cytosol]. Glucuronate transport in via proton symport Celecoxib Glucuronide, periplasmatic, no gene assigned.
- Celecoxib [cytosol] -> Celecoxib [periplasm]. beta-glucuronidase reaction product export Celecoxib, periplasmatic, no gene assigned.
- Celecoxib [extracellular space] <-> Celecoxib [periplasm]. Celecoxib diffusion extracellular to periplasm, no gene assigned.
- Clopidogrel Carboxylic Acid [cytosol] -> Clopidogrel Carboxylic Acid [periplasm]. beta-glucuronidase reaction product export Clopidogrel Carboxylic Acid, periplasmatic, no gene assigned.
- Clopidogrel Carboxylic Acid [extracellular space] <-> Clopidogrel Carboxylic Acid [periplasm]. Clopidogrel Carboxylic Acid diffusion extracellular to periplasm, no gene assigned.
- Clopidogrel Acyl-Beta-D-Glucuronide [extracellular space] <-> Clopidogrel Acyl-Beta-D-Glucuronide [periplasm]. Clopidogrel Acyl-Beta-D-Glucuronide diffusion extracellular to periplasm, no gene assigned.
- Clopidogrel Acyl-Beta-D-Glucuronide [periplasm] + H+ [periplasm] -> Clopidogrel Acyl-Beta-D-Glucuronide [cytosol] + H+ [cytosol]. Glucuronate transport in via proton symport Clopidogrel Acyl-Beta-D-Glucuronide, periplasmatic, no gene assigned.
- Chloride [extracellular space] <-> Chloride [periplasm]. Chloride diffusion extracellular to periplasm, no gene assigned.
- Chloride [periplasm] <-> Chloride [cytosol]. Major Facilitator(MFS) TCDB:2.A.1.14.6, periplasmatic, no gene assigned.
- CO2 [extracellular space] <-> CO2 [periplasm]. carbon dioxide diffusion extracellular to periplasm, no gene assigned.
- CO2 [periplasm] <-> CO2 [cytosol]. CO2 Transporter via Diffusion, periplasmatic, no gene assigned.
- Co2+ [extracellular space] <-> Co2+ [periplasm]. Co2+ diffusion extracellular to periplasm, no gene assigned.
- Co2+ [cytosol] <-> Co2+ [periplasm]. cobalt transport in/out via permease (no H+), periplasmatic, no gene assigned.
- L-Carnitine [extracellular space] <-> L-Carnitine [periplasm]. L-Carnitine diffusion extracellular to periplasm, no gene assigned.
- L-Carnitine [periplasm] + gamma-butyrobetaine [cytosol] <-> L-Carnitine [cytosol] + gamma-butyrobetaine [periplasm]. Carnitine/butyrobetaine antiporter, periplasmatic, no gene assigned.
- gamma-butyrobetaine [extracellular space] <-> gamma-butyrobetaine [periplasm]. gamma-butyrobetaine diffusion extracellular to periplasm, no gene assigned.
- cerivastatin-M1 [cytosol] -> cerivastatin-M1 [periplasm]. beta-glucuronidase reaction product export cerivastatin-M1, periplasmatic, no gene assigned.
- cerivastatin-M1 [extracellular space] <-> cerivastatin-M1 [periplasm]. cerivastatin-M1 diffusion extracellular to periplasm, no gene assigned.
- cerivastatin-M23 [cytosol] -> cerivastatin-M23 [periplasm]. beta-glucuronidase reaction product export cerivastatin-M23, periplasmatic, no gene assigned.
- cerivastatin-M23 [extracellular space] <-> cerivastatin-M23 [periplasm]. cerivastatin-M23 diffusion extracellular to periplasm, no gene assigned.
- cytosine [extracellular space] <-> cytosine [periplasm]. cytosine diffusion extracellular to periplasm, no gene assigned.
- cytosine [periplasm] + H+ [periplasm] -> cytosine [cytosol] + H+ [cytosol]. cytosine transport in via proton symport, periplasmatic, no gene assigned.
- crotonobetaine [extracellular space] <-> crotonobetaine [periplasm]. crotonobetaine diffusion extracellular to periplasm, no gene assigned.
- crotonobetaine [cytosol] -> crotonobetaine [periplasm]. Crotonobetaine transport, periplasmatic, no gene assigned.
- Cu2+ [extracellular space] <-> Cu2+ [periplasm]. Cu2+ diffusion extracellular to periplasm, no gene assigned.
- ATP [cytosol] + Cu2+ [periplasm] + H2O [cytosol] -> ADP [cytosol] + Cu2+ [cytosol] + H+ [cytosol] + phosphate [cytosol]. Copper transport via ABC system, periplasmatic, no gene assigned.